SRR9205656.asm1 (Gibbons-Lab/2021_microbiome_course_data): Pyrimidine metabolism
Organism: an organism or community that the file does not name
20 reactions and 7 genes.
The model file names no subsystems; reactions are grouped by the subsystem or pathway that their identifiers have in BiGG, VMH, KEGG or MetaCyc, so a group may be only a fragment of its pathway.

reaction | equation | compartment | EC | gene rule | PMID
DATCY: DATP:cytidine 5'-phosphotransferase | Cytidine + DATP → CMP + DADP + H+ | cytosol | 2.7.1.48 | k141_20_12 | -
DATUP: DATP:uridine 5'-phosphotransferase | DATP + Uridine → DADP + H+ + UMP | cytosol | 2.7.1.48 | k141_20_12 | -
DCMPDA: DCMP deaminase | DCMP + H2O + H+ → DUMP + Ammonium | cytosol | 3.5.4.12 | k141_17_77 or k141_28_38 | -
DGTCY: DGTP:cytidine 5'-phosphotransferase | Cytidine + DGTP → CMP + DGDP + H+ | cytosol | 2.7.1.48 | k141_20_12 | -
DGTUP: DGTP:uridine 5'-phosphotransferase | DGTP + Uridine → DGDP + H+ + UMP | cytosol | 2.7.1.48 | k141_20_12 | -
DHPD: Dihydropyrimidinase | 5,6-dihydrouracil + H2O → N-Carbamoyl-beta-alanine + H+ | cytosol | 3.5.2.2 | - | -
BUPN: Beta-ureidopropionase | N-Carbamoyl-beta-alanine + H2O + 2 H+ → Beta-Alanine + CO2 + Ammonium | cytosol | 3.5.1.6 | k141_29_205 | -
DTTGY: DTTP:cytidine 5'-phosphotransferase | Cytidine + DTTP → CMP + DTDP + H+ | cytosol | 2.7.1.48 | k141_20_12 | -
DTTUP: DTTP:uridine 5'-phosphotransferase | DTTP + Uridine → DTDP + H+ + UMP | cytosol | 2.7.1.48 | k141_20_12 | -
RNTR3_2 | CTP + Reduced FMN → DCTP + FMN C17H19N4O9P + H2O | cytosol | - | k141_116_39 | -
DCTCP: DCTP:cytidine 5'-phosphotransferase | Cytidine + DCTP → CMP + DCDP + H+ | cytosol | 2.7.1.48 | k141_20_12 | -
DCTUP: DCTP:uridine 5'-phosphotransferase | DCTP + Uridine → DCDP + H+ + UMP | cytosol | 2.7.1.48 | k141_20_12 | -
RNTR4_2 | Reduced FMN + UTP → DUTP + FMN C17H19N4O9P + H2O | cytosol | - | k141_116_39 | -
DUTCP: DUTP:cytidine 5'-phosphotransferase | Cytidine + DUTP ⇌ CMP + DUDP + H+ | cytosol | 2.7.1.48 | k141_20_12 | -
DUTUP: DUTP:uridine 5'-phosphotransferase | DUTP + Uridine → DUDP + H+ + UMP | cytosol | 2.7.1.48 | k141_20_12 | -
UTCY: UTP:cytidine 5'-phosphotransferase | Cytidine + UTP → CMP + H+ + UDP | cytosol | 2.7.1.48 | k141_20_12 | -
UTUP: UTP:uridine 5'-phosphotransferase | Uridine + UTP → H+ + UDP + UMP | cytosol | 2.7.1.48 | k141_20_12 | -
ITCY: ITP:cytidine 5'-phosphotransferase | Cytidine + ITP → CMP + H+ + IDP | cytosol | 2.7.1.48 | k141_20_12 or k141_88_80 | -
PYK5: Pyruvate kinase(5) | H+ + IDP + Phosphoenolpyruvate → ITP + Pyruvate | cytosol | 2.7.1.40 | k141_120_83 | -
URIK3: Uridine kinase (ITP:Uridine) | ITP + Uridine → H+ + IDP + UMP | cytosol | 2.7.1.48 | k141_20_12 or k141_88_80 | -